One carbon pool by folate in an organism or community that the file does not name
Subsystem of compared_prob_original (marichards/methanococcus), a genome-scale metabolic model of an organism or community that the file does not name. It holds 3 reactions and 1 gene.
The model file names no subsystems; reactions are grouped by the subsystem or pathway that their identifiers have in BiGG, VMH, KEGG or MetaCyc, so a group may be only a fragment of its pathway.

- H + NADPH + Dihydrofolate => NADP + Tetrahydrofolate in the cytosol. 5,6,7,8-Tetrahydrofolate:NADP+ oxidoreductase (EC 1.5.1.3), encoded by unknown gene.
- H + NADH + 5-10-Methylenetetrahydrofolate => NAD + 5-Methyltetrahydrofolate in the cytosol. 5-methyltetrahydrofolate:NAD+ oxidoreductase (EC 1.5.1.20), encoded by fig|267377.1.peg.981.
- 2 H + 2 NADPH + Folate => 2 NADP + Tetrahydrofolate in the cytosol. dihydrofolate reductase (EC 1.5.1.3), encoded by unknown gene.